Path2Models BMID000000142676: Aflatoxin biosynthesis
Organism: Thermus oshimai JL-2
1 reaction and 4 genes.
The model assigns no subsystems; reactions are grouped by the KEGG pathway of their KEGG reaction, so a group may be only a fragment of its pathway. Arrows are two-way because the pipeline did not curate directions.

1. Acetyl-CoA:carbon-dioxide ligase (ADP-forming) (MNXR358_i), EC 6.4.1.2
   H(+) + malonyl-CoA(5-) + ADP + phosphate <=> acetyl-CoA(4-) + ATP + bicarbonate  (intracellular)
   Genes: accD or THEOS_RS01355 or accC or accB